Threonine and Lysine Metabolism in an organism or community that the file does not name
Subsystem of SRR9205683.asm1 (Gibbons-Lab/2021_microbiome_course_data), a genome-scale metabolic model of an organism or community that the file does not name. It holds 16 reactions and 20 genes.
The model file names no subsystems; reactions are grouped by the subsystem or pathway that their identifiers have in BiGG, VMH, KEGG or MetaCyc, so a group may be only a fragment of its pathway.

reaction | equation | compartment | EC | gene rule | PMID
ASPK: Aspartate kinase | L-Aspartate + ATP <-> 4-Phospho-L-aspartate + ADP | cytosol | 2.7.2.4 | k141_60_154 or k141_62_32 or k141_62_61 | -
ASAD: Aspartate-semialdehyde dehydrogenase | L-Aspartate 4-semialdehyde + NADP+ + Phosphate <-> 4-Phospho-L-aspartate + H+ + NADPH | cytosol | 1.2.1.11 | k141_62_234 | -
ATHRDHr: L-allo-threonine dehydrogenase | L-Allo-threonine + NADP+ <-> L-2-Amino-3-oxobutanoate + H+ + NADPH | cytosol | 1.1.1.381 | k141_88_133 | -
HSDy: Homoserine dehydrogenase (NADPH) | L-Homoserine + NADP+ <-> L-Aspartate 4-semialdehyde + H+ + NADPH | cytosol | 1.1.1.3 | k141_62_32 | -
DHDPS: Dihydrodipicolinate synthase | L-Aspartate 4-semialdehyde + Pyruvate -> 2,3-Dihydrodipicolinate + 2 H2O + H+ | cytosol | - | k141_49_108 | -
DHDPRy: Dihydrodipicolinate reductase (NADPH) | 2,3-Dihydrodipicolinate + H+ + NADPH -> NADP+ + 2,3,4,5-Tetrahydrodipicolinate | cytosol | 1.3.1.26 | k141_57_186 | -
THDPS: Tetrahydrodipicolinate succinylase | H2O + Succinyl-CoA + 2,3,4,5-Tetrahydrodipicolinate -> CoA + N-Succinyl-2-L-amino-6-oxoheptanedioate | cytosol | 2.3.1.117 | k141_88_70 | -
SDPTA: Succinyldiaminopimelate transaminase | 2-Oxoglutarate + N-Succinyl-LL-2,6-diaminoheptanedioate <-> L-Glutamate + N-Succinyl-2-L-amino-6-oxoheptanedioate | cytosol | 2.6.1.17 | k141_41_20 or k141_62_150 or k141_80_22 | -
PTHRpp: Phospho-L-threonine phosphatase (periplasmic) | H2O + L-Threonine O-3-phosphate -> Phosphate + L-Threonine | periplasm | 3.1.3 | k141_62_197 | -
SDPDS: Succinyl-diaminopimelate desuccinylase | H2O + N-Succinyl-LL-2,6-diaminoheptanedioate -> LL-2,6-Diaminoheptanedioate + Succinate | cytosol | 3.5.1.18 | k141_23_123 | -
DAPE: Diaminopimelate epimerase | LL-2,6-Diaminoheptanedioate <-> Meso-2,6-Diaminoheptanedioate | cytosol | 5.1.1.7 | k141_88_46 | -
DAPDC: Diaminopimelate decarboxylase | Meso-2,6-Diaminoheptanedioate + H+ -> CO2 + L-Lysine | cytosol | 4.1.1.20 | k141_60_155 | -
LYSDC: Lysine decarboxylase | H+ + L-Lysine -> 1,5-Diaminopentane + CO2 | cytosol | 4.1.1.18 | k141_73_37 | -
THRA2: L-allo-Threonine Aldolase | L-Allo-threonine -> Acetaldehyde + Glycine | cytosol | - | k141_16_1 or k141_90_153 | -
THRS: Threonine synthase | H2O + O-Phospho-L-homoserine -> Phosphate + L-Threonine | cytosol | 4.2.3.1 | k141_62_30 | -
THRA: Threonine aldolase | L-Threonine -> Acetaldehyde + Glycine | cytosol | 4.1.2.48, 4.1.2.5 | k141_16_1 or k141_20_4 or k141_90_153 | -

Genes: k141_62_234, k141_60_154, k141_62_32, k141_62_61, k141_88_133, k141_60_155, k141_88_46, k141_57_186, k141_49_108, k141_73_37, k141_62_197, k141_23_123, k141_41_20, k141_62_150, k141_80_22, k141_88_70, k141_16_1, k141_20_4, k141_90_153, k141_62_30